One subsystem of unknown_taxon_SEED_model (freiburgermsu/CommScores), a genome-scale metabolic model of an organism or community that the file does not name: 9 reactions and 32 genes.
The model file names no subsystems; reactions are grouped by the subsystem or pathway that their identifiers have in BiGG, VMH, KEGG or MetaCyc, so a group may be only a fragment of its pathway.

1. 4 hydroxybenzoate NADPH oxygen oxidoreductase 3 hydroxylating, EC 1.14.13.2, 1.14.13.33
   NADPH + O2 + H+ + 4-Hydroxybenzoate → H2O + NADP + Protocatechuate  (cytosol)
   Genes: PR1_S14_assembly.RAST.CDS.1589 or PR1_S14_assembly.RAST.CDS.1589_mRNA

2. Protocatechuate:oxygen 3,4-oxidoreductase (decyclizing), EC 1.13.11.3
   O2 + Protocatechuate → 2 H+ + 3-Carboxy-cis,cis-muconate  (cytosol)
   Genes: (PR1_S14_assembly.RAST.CDS.1433 or PR1_S14_assembly.RAST.CDS.1433_mRNA) and (PR1_S14_assembly.RAST.CDS.1434 or PR1_S14_assembly.RAST.CDS.1434_mRNA)

3. 2-Carboxy-2,5-dihydro-5-oxofuran-2-acetate lyase (decyclizing), EC 5.5.1.2
   4-Carboxymuconolactone ⇌ H+ + 3-Carboxy-cis,cis-muconate  (cytosol)
   Genes: PR1_S14_assembly.RAST.CDS.1436 or PR1_S14_assembly.RAST.CDS.1436_mRNA

4. Catechol:oxygen 1,2-oxidoreductase(decyclizing), EC 1.13.11.1
   O2 + Catechol → 2 H+ + cis,cis-Muconate  (cytosol)
   Genes: PR1_S14_assembly.RAST.CDS.4991 or PR1_S14_assembly.RAST.CDS.4991_mRNA

5. benzoate 1,2-dioxygenase, EC 1.14.12.10
   NADH + O2 + H+ + Benzoate → NAD + cis-1,2-dihydroxybenzoate  (cytosol)
   Genes: (PR1_S14_assembly.RAST.CDS.4986 or PR1_S14_assembly.RAST.CDS.4986_mRNA) and (PR1_S14_assembly.RAST.CDS.4985 or PR1_S14_assembly.RAST.CDS.4985_mRNA)

6. 4-Carboxymuconolactone carboxy-lyase, EC 4.1.1.44
   H+ + 4-Carboxymuconolactone → CO2 + 3-oxoadipate-enol-lactone  (cytosol)
   Genes: PR1_S14_assembly.RAST.CDS.1438 or PR1_S14_assembly.RAST.CDS.1438_mRNA or PR1_S14_assembly.RAST.CDS.1809 or PR1_S14_assembly.RAST.CDS.1809_mRNA

7. 4-Carboxymethylbut-3-en-4-olide enol-lactonohydrolase, EC 3.1.1.24
   H2O + 3-oxoadipate-enol-lactone → H+ + 3-Oxoadipate  (cytosol)
   Genes: PR1_S14_assembly.RAST.CDS.1437 or PR1_S14_assembly.RAST.CDS.1437_mRNA or PR1_S14_assembly.RAST.CDS.3147 or PR1_S14_assembly.RAST.CDS.3147_mRNA or PR1_S14_assembly.RAST.CDS.5236 or PR1_S14_assembly.RAST.CDS.5236_mRNA

8. Succinyl-CoA:3-oxoadipate CoA-transferase, EC 2.8.3.6
   5 H+ + Succinyl-CoA + 3-Oxoadipate ⇌ Succinate + 3-Oxoadipyl-CoA  (cytosol)
   Genes: ((PR1_S14_assembly.RAST.CDS.5832 or PR1_S14_assembly.RAST.CDS.5832_mRNA) and (PR1_S14_assembly.RAST.CDS.5831 or PR1_S14_assembly.RAST.CDS.5831_mRNA)) or ((PR1_S14_assembly.RAST.CDS.1431 or PR1_S14_assembly.RAST.CDS.1431_mRNA) and (PR1_S14_assembly.RAST.CDS.1430 or PR1_S14_assembly.RAST.CDS.1430_mRNA))

9. rxn03898, EC 1.14.12.10
   NADPH + O2 + H+ + Benzoate → NADP + cis-1,2-dihydroxybenzoate  (cytosol)
   Genes: (PR1_S14_assembly.RAST.CDS.4986 or PR1_S14_assembly.RAST.CDS.4986_mRNA) and (PR1_S14_assembly.RAST.CDS.4985 or PR1_S14_assembly.RAST.CDS.4985_mRNA)

Genes: PR1_S14_assembly.RAST.CDS.1589, PR1_S14_assembly.RAST.CDS.1589_mRNA, PR1_S14_assembly.RAST.CDS.4991, PR1_S14_assembly.RAST.CDS.4991_mRNA, PR1_S14_assembly.RAST.CDS.5832, PR1_S14_assembly.RAST.CDS.5832_mRNA, PR1_S14_assembly.RAST.CDS.5831, PR1_S14_assembly.RAST.CDS.5831_mRNA, PR1_S14_assembly.RAST.CDS.1431, PR1_S14_assembly.RAST.CDS.1431_mRNA, PR1_S14_assembly.RAST.CDS.1430, PR1_S14_assembly.RAST.CDS.1430_mRNA, PR1_S14_assembly.RAST.CDS.4986, PR1_S14_assembly.RAST.CDS.4986_mRNA, PR1_S14_assembly.RAST.CDS.4985, PR1_S14_assembly.RAST.CDS.4985_mRNA, PR1_S14_assembly.RAST.CDS.1433, PR1_S14_assembly.RAST.CDS.1433_mRNA, PR1_S14_assembly.RAST.CDS.1434, PR1_S14_assembly.RAST.CDS.1434_mRNA, PR1_S14_assembly.RAST.CDS.1438, PR1_S14_assembly.RAST.CDS.1438_mRNA, PR1_S14_assembly.RAST.CDS.1809, PR1_S14_assembly.RAST.CDS.1809_mRNA, PR1_S14_assembly.RAST.CDS.1436, PR1_S14_assembly.RAST.CDS.1436_mRNA, PR1_S14_assembly.RAST.CDS.1437, PR1_S14_assembly.RAST.CDS.1437_mRNA, PR1_S14_assembly.RAST.CDS.3147, PR1_S14_assembly.RAST.CDS.3147_mRNA, PR1_S14_assembly.RAST.CDS.5236, PR1_S14_assembly.RAST.CDS.5236_mRNA

Subsystem: Benzoate degradation